Pathway: Two-component system - Burkholderia pseudomallei A79A
KEGG pathway bpso02020
Organism: Burkholderia pseudomallei A79A (Prokaryotes > Bacteria > Betaproteobacteria > Burkholderia)
Projected from a reference pathway through KEGG orthologs, so not all of it need apply to this organism.
Class: Environmental Information Processing > Signal transduction

Interactions and regulation (reference wiring, genes placed by orthology)
* Orthophosphate is linked to phoR (relation type not given).
* phoR activates phoB/X996_6034 [phoB] by phosphorylation.
* phoB/X996_6034 [phoB] induces expression of X996_317 [ALP]/X996_318 [ALP].
* Nitrate/Nitrite is linked to X996_1853 [narX] (relation type not given).
* X996_1853 [narX] activates X996_1852 [narL]/X996_5180 [narL] by phosphorylation.
* X996_1852 [narL]/X996_5180 [narL] induces expression of X996_1857 [narG]/X996_4361 [narG], narH, narJ and narI.
* Potassium cation is linked to X996_2082 [envZ]/X996_3166 [envZ] (relation type not given).
* X996_2082 [envZ]/X996_3166 [envZ] activates ompR/X996_3167 [ompR] by phosphorylation.
* D-Glucose is linked to X996_2344 [rcsC]/X996_5018 [rcsC] (relation type not given).
* Copper is linked to X996_4278 [cusS]/X996_5537 [cusS]/X996_3914 [cusS] (relation type not given).
* X996_4278 [cusS]/X996_5537 [cusS]/X996_3914 [cusS] activates X996_4279 [cusR]/X996_5538 [cusR] by phosphorylation.
* X996_4279 [cusR]/X996_5538 [cusR] induces expression of X996_399 [cusB] and X996_398 [cusA].
* Potassium cation activates X996_3043 [kdpD].
* X996_3043 [kdpD] activates kdpE by phosphorylation.
* kdpE induces expression of kdpA, kdpB and kdpC.
* X996_639 [tctE]/X996_3889 [tctE] activates X996_3888 [tctD]/X996_638 [tctD] by phosphorylation.
* glnD activates glnB.
* glnB activates X996_1849 [glnL].
* X996_1849 [glnL] activates ntrC by phosphorylation.
* ntrC induces expression of glnA/X996_4631 [glnA]/X996_1829 [glnA].
* Nitrogen is linked to X996_1849 [glnL] and X996_538 [ntrY] (relation type not given).
* X996_538 [ntrY] activates X996_537 [ntrX] by phosphorylation.
* Succinate/(S)-Malate/L-Aspartate is linked to X996_252 [dctB]/X996_5074 [dctB] (relation type not given).
* X996_252 [dctB]/X996_5074 [dctB] activates X996_251 [dctD]/X996_5073 [dctD] by phosphorylation.
* X996_251 [dctD]/X996_5073 [dctD] induces expression of X996_253 [dctA]/X996_1209 [dctA].
* rpoN induces expression of X996_3421 [pilA].
* The complex of X996_808 [cheA] + tsr group (tsr, X996_3468 [aer], X996_4847 [aer], X996_2548 [tsr], X996_384 [tsr], X996_810 [tsr], X996_4169 [tsr], X996_3918 [mcp], X996_4640 [mcp], X996_775 [mcp], X996_213 [mcp], X996_5592 [mcp], X996_5606 [mcp], X996_2701 [mcp], X996_4419 [mcp], X996_2445 [mcp]) + X996_809 [cheW]/X996_2444 [cheW] activates cheY/X996_807 [cheY] and X996_813 [cheB] by phosphorylation.
* X996_813 [cheB] inhibits tsr group by demethylation.
* X996_811 [cheR] activates tsr group by methylation.
* The complex of X996_5659 [wspA] + X996_5660 [wspB]/X996_5662 [wspD] + X996_5663 [wspE] activates X996_5664 [wspF] by phosphorylation.
* X996_5664 [wspF] inhibits X996_5659 [wspA] by demethylation.
* X996_5661 [wspC] activates X996_5659 [wspA] by methylation.
* X996_510 [regB] activates X996_509 [regA] by phosphorylation.
* X996_509 [regA] induces expression of cyt/ph_c-552, petA, X996_998 [CYTB], X996_999 [CYC1], cydA/X996_4889 [cydA]/X996_3686 [cydA], cydB and X996_2299 [cydX]/X996_176 [cydX].
* flgM inhibits X996_823 [fliA].

Genes
* phoR (X996_2839): phosphate regulon sensor kinase PhoR [K07636; EC 2.7.13.3]
* X996_6034: hypothetical protein [K07657]
* phoB (X996_2840): phosphate regulon transcriptional regulatory protein PhoB [K07657]
* X996_317: alkaline phosphatase family protein [K01077; EC 3.1.3.1]
* X996_318: alkaline phosphatase family protein [K01077; EC 3.1.3.1]
* pstS (X996_2845): phosphate ABC transporter, phosphate-binding protein PstS [K02040]
* X996_2082: putative oxidative stress related two component system, sensor kinase [K07638; EC 2.7.13.3]
* X996_3166: HAMP domain protein [K07638; EC 2.7.13.3]
* ompR (X996_2083): transcriptional regulatory protein ompR [K07659]
* X996_3167: hypothetical protein [K07659]
* X996_1728: peptidase Do family protein [K04771; EC 3.4.21.107]
* X996_3394: peptidase Do family protein [K04771; EC 3.4.21.107]
* X996_2731: PDZ domain protein [K04771; EC 3.4.21.107]
* X996_2944: efflux transporter, RND family, MFP subunit [K07799]
* X996_2945: MMPL family protein [K07788]
* X996_2946: acrB/AcrD/AcrF family protein [K07789]
* X996_4278: heavy metal sensor kinase family protein [K07644; EC 2.7.13.3]
* X996_5537: heavy metal sensor kinase family protein [K07644; EC 2.7.13.3]
* X996_3914: his Kinase A domain protein [K07644; EC 2.7.13.3]
* X996_4279: response regulator [K07665]
* X996_5538: response regulator [K07665]
* X996_399: efflux transporter, RND family, MFP subunit [K07798]
* X996_398: heavy metal efflux pump, CzcA family protein [K07787]
* X996_803: flagellar transcriptional activator family protein [K02403]
* X996_1391: flagellar transcriptional activator family protein [K02403]
* flhC (X996_804): flagellar transcriptional regulator FlhC [K02402]
* X996_795: hypothetical protein [K02406]
* X996_823: RNA polymerase sigma factor, FliA/WhiG family protein [K02405]
* motA (X996_805): flagellar motor stator protein MotA [K02556]
* X996_3043: universal stress family protein [K07646; EC 2.7.13.3]
* kdpE (X996_3042): KDP operon transcriptional regulatory protein kdpE [K07667]
* kdpA (X996_3046): K+-transporting ATPase, A subunit [K01546]
* kdpB (X996_3045): K+-transporting ATPase, B subunit [K01547; EC 7.2.2.6]
* kdpC (X996_3044): K+-transporting ATPase, C subunit [K01548]
* X996_639: his Kinase A domain protein [K07649; EC 2.7.13.3]
* X996_3889: HAMP domain protein [K07649; EC 2.7.13.3]
* X996_3888: hypothetical protein [K07774]
* X996_638: hypothetical protein [K07774]
* X996_217: cytochrome oxidase assembly family protein [K02259; EC 1.17.99.9]
* lsdA (X996_3722): levansucrase [K00692; EC 2.4.1.10]
* dnaA (X996_600): chromosomal replication initiator protein DnaA [K02313]
* X996_2522: efflux transporter, RND family, MFP subunit [K18094]
* X996_2521: RND transporter, hydrophobe/amphiphile efflux-1 family protein [K18095]
* ddpX (X996_4192): D-alanyl-D-alanine dipeptidase [K08641; EC 3.4.13.22]
* X996_5822: hpcH/HpaI aldolase/citrate lyase family protein [K01644; EC 4.1.3.34]
* X996_5349: hpcH/HpaI aldolase/citrate lyase family protein [K01644; EC 4.1.3.34]
* X996_5358: hpcH/HpaI aldolase/citrate lyase family protein [K01644; EC 4.1.3.34]
* X996_1853: GAF domain protein [K07673; EC 2.7.13.3]
* X996_1852: bacterial regulatory s, luxR family protein [K07684]
* X996_5180: bacterial regulatory s, luxR family protein [K07684]
* X996_1857: nitrate reductase, alpha subunit [K00370; EC 1.7.5.1, 1.7.99.-]
* X996_4361: nitrate reductase, alpha subunit [K00370; EC 1.7.5.1, 1.7.99.-]
* narH (X996_1856): nitrate reductase, beta subunit [K00371; EC 1.7.5.1, 1.7.99.-]
* narH (X996_4360): nitrate reductase, beta subunit [K00371; EC 1.7.5.1, 1.7.99.-]
* narI (X996_1854): respiratory nitrate reductase, gamma subunit [K00374; EC 1.7.5.1, 1.7.99.-]
* narI (X996_4358): respiratory nitrate reductase, gamma subunit [K00374; EC 1.7.5.1, 1.7.99.-]
* narJ (X996_1855): nitrate reductase molybdenum cofactor assembly chaperone [K00373]
* narJ (X996_4359): nitrate reductase molybdenum cofactor assembly chaperone [K00373]
* X996_3708: response regulator [K07675; EC 2.7.13.3]
* X996_2344: hpt domain protein [K07677; EC 2.7.13.3]
* X996_5018: response regulator [K07677; EC 2.7.13.3]
* X996_2343: bacterial regulatory s, luxR family protein [K07687]
* X996_5009: bacterial regulatory s, luxR family protein [K07687]
* X996_5015: bacterial regulatory s, luxR family protein [K07687]
* X996_2749: bacterial regulatory s, luxR family protein [K07687]
* X996_471: bacterial regulatory s, luxR family protein [K07689]
* X996_1783: fatty acid desaturase family protein [K10255; EC 1.14.19.23, 1.14.19.45]
* X996_2751: spore Coat Protein U domain protein [K27078]
* X996_2754: fimbrial family protein [K27078]
* X996_3191: spore Coat Protein U domain protein [K27078]
* X996_3190: spore Coat Protein U domain protein [K27078]
* X996_2756: spore Coat Protein U domain protein [K27078]
* X996_2755: spore Coat Protein U domain protein [K27078]
* X996_2334: hypothetical protein [K07346]
* X996_2516: hypothetical protein [K07346]
* X996_3192: hypothetical protein [K07346]
* X996_2753: hypothetical protein [K07346]
* X996_2517: hypothetical protein [K07347]
* X996_3193: outer membrane usher family protein [K07347]
* X996_5042: hypothetical protein [K07347]
* X996_2335: hypothetical protein [K07347]
* X996_2752: outer membrane usher family protein [K07347]
* X996_5013: hypothetical protein [K07347]
* X996_2539: flp/Fap pilin component family protein [K02651]
* X996_2624: flp/Fap pilin component family protein [K02651]
* X996_5320: flp/Fap pilin component family protein [K02651]
* X996_5321: flp/Fap pilin component family protein [K02651]
* cpaB (X996_2537): Flp pilus assembly protein CpaB [K02279]
* cpaB (X996_2621): Flp pilus assembly protein CpaB [K02279]
* cpaB (X996_5317): Flp pilus assembly protein CpaB [K02279]
* X996_2536: bacterial type II and III secretion system family protein [K02280]
* X996_2620: bacterial type II and III secretion system family protein [K02280]
* X996_5316: bacterial type II and III secretion system family protein [K02280]
* X996_2534: cobQ/CobB/MinD/ParA nucleotide binding domain protein [K02282]
* X996_2619: response regulator [K02282]
* X996_5311: cobQ/CobB/MinD/ParA nucleotide binding domain protein [K02282]
* X996_2533: ABC transporter family protein [K02283; EC 7.4.2.8]
* X996_2618: type II/IV secretion system family protein [K02283; EC 7.4.2.8]
* X996_5310: ABC transporter family protein [K02283; EC 7.4.2.8]
* X996_2617: type II secretion system (T2SS), F family protein [K12510]
* X996_5309: type II secretion system (T2SS), F family protein [K12510]
* X996_2532: type II secretion system (T2SS), F family protein [K12510]
* X996_2531: type II secretion system (T2SS), F family protein [K12511]
* X996_2616: type II secretion system (T2SS), F family protein [K12511]
* X996_5308: type II secretion system (T2SS), F family protein [K12511]
* X996_2615: tetratricopeptide repeat family protein [K27079]
* X996_2613: tad-like Flp pilus-assembly family protein [K27080]
* X996_5771: tad-like Flp pilus-assembly family protein [K27080]
* glnD (X996_2009): protein-P-II uridylyltransferase [K00990; EC 2.7.7.59]
* glnB (X996_3175): nitrogen regulatory protein P-II [K04751]
* X996_1849: sensory box protein [K07708; EC 2.7.13.3]
* ntrC (X996_1850): nitrogen regulation protein NR [K07712]
* X996_4631: glutamine synthetase, catalytic domain protein [K01915; EC 6.3.1.2]
* X996_1829: glutamine synthetase, catalytic domain protein [K01915; EC 6.3.1.2]
* glnA (X996_1848): glutamine synthetase, type I [K01915; EC 6.3.1.2]
* X996_538: HAMP domain protein [K13598; EC 2.7.13.3]
* X996_537: bacterial regulatory , Fis family protein [K13599]
* X996_615: acetyl-CoA C-acetyltransferase family protein [K00626; EC 2.3.1.9]
* X996_307: acetyl-CoA C-acetyltransferase family protein [K00626; EC 2.3.1.9]
* X996_2241: acetyl-CoA C-acetyltransferase family protein [K00626; EC 2.3.1.9]
* X996_2247: acetyl-CoA C-acetyltransferase family protein [K00626; EC 2.3.1.9]
* X996_2130: acetyl-CoA C-acetyltransferase family protein [K00626; EC 2.3.1.9]
* X996_252: his Kinase A domain protein [K10125; EC 2.7.13.3]
* X996_5074: his Kinase A domain protein [K10125; EC 2.7.13.3]
* X996_251: AAA domain family protein [K10126]
* X996_5073: bacterial regulatory , Fis family protein [K10126]
* X996_253: dicarboxylate symporter family protein [K11103]
* X996_1209: dicarboxylate symporter family protein [K11103]
* rpoN (X996_141): RNA polymerase sigma-54 factor [K03092]
* rpoN (X996_5286): RNA polymerase sigma-54 factor [K03092]
* X996_3421: hypothetical protein [K02650]
* X996_811: cheR methyltransferase, all-alpha domain protein [K00575; EC 2.1.1.80]
* X996_3918: methyl-accepting chemotaxis (MCP) signaling domain protein [K03406]
* X996_4640: methyl-accepting chemotaxis (MCP) signaling domain protein [K03406]
* X996_775: methyl-accepting chemotaxis (MCP) signaling domain protein [K03406]
* X996_213: methyl-accepting chemotaxis (MCP) signaling domain protein [K03406]
* X996_5592: methyl-accepting chemotaxis (MCP) signaling domain protein [K03406]
* X996_5606: methyl-accepting chemotaxis (MCP) signaling domain protein [K03406]
* X996_2701: hypothetical protein [K03406]
* X996_4419: methyl-accepting chemotaxis (MCP) signaling domain protein [K03406]
* X996_2445: methyl-accepting chemotaxis (MCP) signaling domain protein [K03406]
* X996_2548: hypothetical protein [K05874]
* X996_384: hypothetical protein [K05874]
* X996_810: hypothetical protein [K05874]
* tsr (X996_4913): methyl-accepting chemotaxis protein I [K05874]
* X996_4169: methyl-accepting chemotaxis (MCP) signaling domain protein [K05874]
* X996_3468: sensory box protein [K03776]
* X996_4847: sensory box protein [K03776]
* X996_809: cheW-like domain protein [K03408]
* X996_2444: cheW-like domain protein [K03408]
* X996_808: cheW-like domain protein [K03407; EC 2.7.13.3]
* X996_807: response regulator [K03413]
* cheY (X996_814): chemotaxis protein CheY [K03413]
* X996_813: cheB methylesterase family protein [K03412; EC 3.1.1.61, 3.5.1.44]
* X996_5661: tetratricopeptide repeat family protein [K13486]
* X996_5659: hypothetical protein [K13487]
* X996_5660: cheW-like domain protein [K13488]
* X996_5662: cheW-like domain protein [K13489]
* X996_5663: cheW-like domain protein [K13490]
* X996_5664: cheB methylesterase family protein [K13491; EC 3.1.1.61]
* X996_1234: ABC transporter family protein [K10004; EC 7.4.2.1]
* X996_1233: amino ABC transporter, permease , 3-TM region, His/Glu/Gln/Arg/opine family domain protein [K10002]
* X996_1232: amino ABC transporter, permease , 3-TM region, His/Glu/Gln/Arg/opine family domain protein [K10003]
* gltI (X996_1231): glutamate/aspartate periplasmic-binding protein [K10001]
* X996_3318: cyclic nucleotide-binding domain protein [K10914]
* glsA (X996_3808): glutaminase A [K01425; EC 3.5.1.2]
* X996_510: his Kinase A domain protein [K15011; EC 2.7.13.3]
* X996_509: bacterial regulatory , Fis family protein [K15012]
* petA (X996_997): ubiquinol-cytochrome c reductase, iron-sulfur subunit [K00411; EC 7.1.1.8]
* X996_998: hypothetical protein [K00412]
* X996_999: cytochrome C1 family protein [K00413]
* ph_c-552 (X996_843): cytochrome c [K08738]
* cyt (X996_3232): cytochrome c-552 [K08738]
* cydA (X996_173): cytochrome d ubiquinol oxidase subunit 1 [K00425; EC 7.1.1.7]
* X996_4889: bacterial Cytochrome Ubiquinol Oxidase family protein [K00425; EC 7.1.1.7]
* X996_3686: bacterial Cytochrome Ubiquinol Oxidase family protein [K00425; EC 7.1.1.7]
* cydB (X996_174): cytochrome d ubiquinol oxidase, subunit II [K00426; EC 7.1.1.7]
* cydB (X996_4890): cytochrome d ubiquinol oxidase, subunit II [K00426; EC 7.1.1.7]
* X996_2299: cyd operon protein YbgT [K00424; EC 7.1.1.7]
* X996_176: cyd operon protein YbgT [K00424; EC 7.1.1.7]
* X996_1031: outer membrane efflux family protein [K12340]
* X996_4495: outer membrane efflux family protein [K12340]
* X996_82: polysaccharide biosynthesis/export family protein [K01991]
* X996_5704: polysaccharide biosynthesis/export family protein [K01991]
* X996_1350: polysaccharide biosynthesis/export family protein [K01991]
* X996_1379: polysaccharide biosynthesis/export family protein [K01991]
* wzb (X996_5703): low molecular weight protein-tyrosine-phosphatase wzb [K25307; EC 3.1.3.48]
* X996_1380: low molecular weight phosphotyrosine phosphatase family protein [K25307; EC 3.1.3.48]
* X996_1875: low molecular weight phosphotyrosine phosphatase family protein [K25307; EC 3.1.3.48]
* X996_5554: cobQ/CobB/MinD/ParA nucleotide binding domain protein [K16692; EC 2.7.10.3]
* X996_5705: capsular exopolysaccharide family domain protein [K16692; EC 2.7.10.3]
* X996_1381: exopolysaccharide transport family protein [K16692; EC 2.7.10.3]
* X996_5512: UDP-N-acetylglucosamine 2-epimerase [K01791; EC 5.1.3.14]
* X996_4121: autoinducer synthetase family protein [K13061; EC 2.3.1.184]
* X996_4384: autoinducer synthetase family protein [K13061; EC 2.3.1.184]
* X996_4123: sigma-70, region 4 family protein [K19666]
* X996_4268: RNA polymerase sigma factor, sigma-70 family protein [K23514]
* flgM (X996_442): flagellar biosynthesis anti-sigma factor FlgM [K02398]
